iFF708 (Sophlechim/Modelagem-in-silico-de-plataformas-microbianas-em-escala-gen-mica): Purine metabolism
Organism: Saccharomyces cerevisiae S288C
35 reactions and 23 genes.

1. Adenylate cyclase, EC 4.6.1.1
   ATP_C10H16N5O13P3 -> diphosphate_H4O7P2 + 3',5'-cyclic AMP_C10H12N5O6P  (cytosol)
   Genes: CYR1

2. 3',5'-cyclic-nucleotide phosphodiesterase 1, EC 3.1.4.17
   3',5'-cyclic AMP_C10H12N5O6P -> AMP_C10H14N5O7P  (cytosol)
   Genes: PDE1

3. Adenylosuccinate lyase, EC 4.3.2.2
   N6-(1,2-dicarboxyethyl)-AMP_C14H18N5O11P <-> AMP_C10H14N5O7P + fumarate_C4H4O4  (cytosol)
   Genes: ADE13

4. AMP deaminase, EC 3.5.4.6
   AMP_C10H14N5O7P -> IMP_C10H13N4O8P + NH3_H3N  (cytosol)
   Genes: AMD1

5. IMP cyclohydrolase, EC 3.5.4.10
   5-formamido-1-(5-phospho-D-ribosyl)imidazole-4-carboxamide_C10H15N4O9P <-> IMP_C10H13N4O8P  (cytosol)
   Genes: ADE17

6. Adenylosuccinate synthetase, EC 6.3.4.4
   GTP_C10H16N5O14P3 + IMP_C10H13N4O8P + L-aspartate_C4H7NO4 -> GDP_C10H15N5O11P2 + phosphate_H3O4P + N6-(1,2-dicarboxyethyl)-AMP_C14H18N5O11P  (cytosol)
   Genes: ADE12

7. Guanylate kinase, EC 2.7.4.8
   GMP_C10H14N5O8P + ATP_C10H16N5O13P3 <-> GDP_C10H15N5O11P2 + ADP_C10H15N5O10P2  (cytosol)
   Genes: GUK1

8. Phosphoribosylamine--glycine ligase, EC 6.3.4.13
   ATP_C10H16N5O13P3 + 5-phospho-D-ribosylamine_C5H12NO7P + glycine_C2H5NO2 <-> phosphate_H3O4P + ADP_C10H15N5O10P2 + N(1)-(5-phospho-D-ribosyl)glycinamide_C7H15N2O8P  (cytosol)
   Genes: ADE57

9. Phosphoribosylglycinamide formyltransferase, EC 2.1.2.2
   10-formyltetrahydrofolate_C20H23N7O7 + N(1)-(5-phospho-D-ribosyl)glycinamide_C7H15N2O8P -> N(2)-formyl-N(1)-(5-phospho-D-ribosyl)glycinamide_C8H15N2O9P + tetrahydrofolate_C19H23N7O6  (cytosol)
   Genes: ADE8

10. Phosphoribosylformylglycinamidine synthase, EC 6.3.5.3
   ATP_C10H16N5O13P3 + L-glutamine_C5H10N2O3 + N(2)-formyl-N(1)-(5-phospho-D-ribosyl)glycinamide_C8H15N2O9P -> L-glutamate_C5H9NO4 + phosphate_H3O4P + 2-formamido-N(1)-(5-phospho-D-ribosyl)acetamidine_C8H16N3O8P + ADP_C10H15N5O10P2  (cytosol)
   Genes: ADE6

11. Guanylate kinase, EC 2.7.4.8
   dGMP_C10H14N5O7P + ATP_C10H16N5O13P3 <-> ADP_C10H15N5O10P2 + dGDP_C10H15N5O10P2  (cytosol)
   Genes: GUK1

12. ATP adenylyltransferase, EC 2.7.7.53
   ATP_C10H16N5O13P3 + ADP_C10H15N5O10P2 -> phosphate_H3O4P + P1,P4-bis(5'-adenosyl) tetraphosphate_C20H28N10O19P4  (cytosol)
   Genes: APA2

13. Phosphoribosylaminoimidazole-succinocarboxamide synthase, EC 6.3.2.6
   1-(5-phospho-D-ribosyl)-5-amino-4-imidazolecarboxylate_C9H14N3O9P + L-aspartate_C4H7NO4 + ATP_C10H16N5O13P3 <-> phosphate_H3O4P + (2S)-2-[5-amino-1-(5-phospho-beta-D-ribosyl)imidazole-4-carboxamido]succinic acid_C13H19N4O12P + ADP_C10H15N5O10P2  (cytosol)
   Genes: ADE1

14. 5',5'''-P-1,P-4-tetraphosphate phosphorylase, EC 2.7.7.53
   GTP_C10H16N5O14P3 + ADP_C10H15N5O10P2 -> phosphate_H3O4P + P1,P4-bis(5'-adenosyl) tetraphosphate_C20H28N10O19P4  (cytosol)
   Genes: APA1

15. Adenylosuccinate lyase, EC 4.3.2.2
   (2S)-2-[5-amino-1-(5-phospho-beta-D-ribosyl)imidazole-4-carboxamido]succinic acid_C13H19N4O12P <-> fumarate_C4H4O4 + 5-amino-1-(5-phospho-D-ribosyl)imidazole-4-carboxamide_C9H15N4O8P  (cytosol)
   Genes: ADE13

16. Phosphoribosylaminoimidazolecarboxamide formyltransferase, EC 2.1.2.3
   10-formyltetrahydrofolate_C20H23N7O7 + 5-amino-1-(5-phospho-D-ribosyl)imidazole-4-carboxamide_C9H15N4O8P <-> 5-formamido-1-(5-phospho-D-ribosyl)imidazole-4-carboxamide_C10H15N4O9P + tetrahydrofolate_C19H23N7O6  (cytosol)
   Genes: ADE17

17. IMP cyclohydrolase, EC 3.5.4.10
   5-formamido-1-(5-phospho-D-ribosyl)imidazole-4-carboxamide_C10H15N4O9P <-> IMP_C10H13N4O8P  (cytosol)
   Genes: ADE16

18. Putative inosine-5'-monophosphate dehydrogenase IMD1, EC 1.1.1.205
   IMP_C10H13N4O8P + NAD(+)_C21H27N7O14P2 -> NADH_C21H29N7O14P2 + xanthosine 5'-phosphate_C10H13N4O9P  (cytosol)
   Genes: YAR073W

19. GMP synthase [glutamine-hydrolyzing], EC 6.3.5.2
   xanthosine 5'-phosphate_C10H13N4O9P + ATP_C10H16N5O13P3 + L-glutamine_C5H10N2O3 -> GMP_C10H14N5O8P + diphosphate_H4O7P2 + L-glutamate_C5H9NO4 + AMP_C10H14N5O7P  (cytosol)
   Genes: GUA1

20. Guanylate kinase, EC 2.7.4.8
   GMP_C10H14N5O8P + dATP_C10H16N5O12P3 <-> GDP_C10H15N5O11P2 + dADP_C10H15N5O9P2  (cytosol)
   Genes: GUK1

21. 5',5'''-P-1,P-4-tetraphosphate phosphorylase, EC 2.7.7.53
   GTP_C10H16N5O14P3 + GDP_C10H15N5O11P2 -> phosphate_H3O4P + P1,P4-bis(5'-guanosyl) tetraphosphate_C20H28N10O21P4  (cytosol)
   Genes: APA1

22. Inosine-5'-monophosphate dehydrogenase IMD2, EC 1.1.1.205
   IMP_C10H13N4O8P + NAD(+)_C21H27N7O14P2 -> NADH_C21H29N7O14P2 + xanthosine 5'-phosphate_C10H13N4O9P  (cytosol)
   Genes: IMD2

23. Probable inosine-5'-monophosphate dehydrogenase IMD3, EC 1.1.1.205
   IMP_C10H13N4O8P + NAD(+)_C21H27N7O14P2 -> NADH_C21H29N7O14P2 + xanthosine 5'-phosphate_C10H13N4O9P  (cytosol)
   Genes: IMD3

24. Probable inosine-5'-monophosphate dehydrogenase IMD4, EC 1.1.1.205
   IMP_C10H13N4O8P + NAD(+)_C21H27N7O14P2 -> NADH_C21H29N7O14P2 + xanthosine 5'-phosphate_C10H13N4O9P  (cytosol)
   Genes: IMD4

25. Putative inosine-5'-monophosphate dehydrogenase-like protein
   IMP_C10H13N4O8P + NAD(+)_C21H27N7O14P2 -> NADH_C21H29N7O14P2 + xanthosine 5'-phosphate_C10H13N4O9P  (cytosol)
   Genes: YAR075W

26. Phosphoribosylaminoimidazolecarboxamide formyltransferase, EC 2.1.2.3
   10-formyltetrahydrofolate_C20H23N7O7 + 5-amino-1-(5-phospho-D-ribosyl)imidazole-4-carboxamide_C9H15N4O8P <-> 5-formamido-1-(5-phospho-D-ribosyl)imidazole-4-carboxamide_C10H15N4O9P + tetrahydrofolate_C19H23N7O6  (cytosol)
   Genes: ADE16

27. Phosphoribosylformylglycinamidine cyclo-ligase, EC 6.3.3.1
   2-formamido-N(1)-(5-phospho-D-ribosyl)acetamidine_C8H16N3O8P + ATP_C10H16N5O13P3 -> phosphate_H3O4P + 5-amino-1-(5-phospho-D-ribosyl)imidazole_C8H14N3O7P + ADP_C10H15N5O10P2  (cytosol)
   Genes: ADE57

28. Phosphoribosylaminoimidazole carboxylase, EC 4.1.1.21
   1-(5-phospho-D-ribosyl)-5-amino-4-imidazolecarboxylate_C9H14N3O9P <-> 5-amino-1-(5-phospho-D-ribosyl)imidazole_C8H14N3O7P + CO2_CO2  (cytosol)
   Genes: ADE2

29. 3',5'-cyclic-nucleotide phosphodiesterase 2, EC 3.1.4.17
   3',5'-cyclic AMP_C10H12N5O6P -> AMP_C10H14N5O7P  (cytosol)
   Genes: PDE2

30. 3',5'-cyclic-nucleotide phosphodiesterase 2, EC 3.1.4.17
   3',5'-cyclic IMP_C10H11N4O7P -> IMP_C10H13N4O8P  (cytosol)
   Genes: PDE2

31. 3',5'-cyclic-nucleotide phosphodiesterase 2, EC 3.1.4.17
   3',5'-cyclic GMP_C10H12N5O7P -> GMP_C10H14N5O8P  (cytosol)
   Genes: PDE2

32. 3',5'-cyclic-nucleotide phosphodiesterase 2, EC 3.1.4.17
   3',5'-cyclic dAMP_C10H12N5O5P -> dAMP_C10H14N5O6P  (cytosol)
   Genes: PDE2

33. 3',5'-cyclic-nucleotide phosphodiesterase 2, EC 3.1.4.17
   3',5'-cyclic CMP_C9H12N3O7P -> CMP_C9H14N3O8P  (cytosol)
   Genes: PDE2

34. Amidophosphoribosyltransferase, EC 2.4.2.14
   5-phospho-alpha-D-ribose 1-diphosphate_C5H13O14P3 + L-glutamine_C5H10N2O3 -> diphosphate_H4O7P2 + L-glutamate_C5H9NO4 + 5-phospho-D-ribosylamine_C5H12NO7P  (cytosol)
   Genes: ADE4

35. D-xylose aldose-ketose-isomerase, EC 2.7.7.53
   D-xylose_C5H10O5 <-> D-xylulose_C5H10O5  (cytosol)
   Genes: APA1